Drug metabolism in Streptococcus pneumoniae GA56113
Subsystem of AGORA2 Streptococcus pneumoniae GA56113, a genome-scale metabolic model of Streptococcus pneumoniae GA56113, version 2.01. It holds 5 reactions and 3 genes.

1. Chloramphenicol Microbiota nitroreduction (CAP_NR)
   Chloramphenicol + H+ + NADPH <=> H2O + NADP+ + Nitrosochloramphenicol  (cytosol)
   Genes: 1105116.3.629.peg

2. Clonazepam Microbiota nitroreduction (CZP_NR)
   Clonazepam + 3 H+ + 3 NADPH <=> 7-Aminoclonazepam + 2 H2O + 3 NADP+  (cytosol)
   Genes: 1105116.3.629.peg

3. Cytidine Deaminase (Gemcitabine) (DFDCYTDD)
   Gemcitabine + H2O + H+ => 2,2-Difluorodeoxyuridine + Ammonium  (cytosol)
   Genes: 1105116.3.841.peg

4. B-Galactosidase (Lactulose), Extracellular (GALASE_LACTLe)
   H2O + Lactulose => D-Fructose + D-Galactose  (extracellular space)
   Genes: 1105116.3.655_8.peg

5. Nitrazepam Microbiota nitroreduction (NZP_NR)
   3 H+ + 3 NADPH + Nitrazepam, Benzalin, Neozepam <=> 7-Amino Nitrozepam + 2 H2O + 3 NADP+  (cytosol)
   Genes: 1105116.3.629.peg

Genes: 1105116.3.629.peg, 1105116.3.841.peg, 1105116.3.655_8.peg